# Pyrimidine metabolism - Escherichia coli O81 ED1a (commensal)
KEGG pathway ecq00240
Organism: Escherichia coli O81 ED1a (commensal) (Prokaryotes > Bacteria > Enterobacteria > Escherichia)
The steps and any description are KEGG's general ones. This genome's genes are matched to them by orthology.
Class: Metabolism > Nucleotide metabolism

De novo pyrimidine biosynthesis, glutamine (+ PRPP) => UMP (module M00051, complete in this genome)
1) L-Glutamine => Carbamoyl phosphate. 2 ATP + L-Glutamine + HCO3- + H2O <=> 2 ADP + Orthophosphate + L-Glutamate + Carbamoyl phosphate (R00575, EC 6.3.5.5). Catalysed by carbamoyl-phosphate synthase large subunit: carB (ECED1_0031); carbamoyl-phosphate synthase small subunit: carA (ECED1_0030).
2) Carbamoyl phosphate => N-Carbamoyl-L-aspartate. Carbamoyl phosphate + L-Aspartate <=> Orthophosphate + N-Carbamoyl-L-aspartate (R01397, EC 2.1.3.2). Catalysed by aspartate carbamoyltransferase catalytic subunit: pyrB (ECED1_5100); aspartate carbamoyltransferase regulatory subunit: pyrI (ECED1_5099).
3) N-Carbamoyl-L-aspartate <=> (S)-Dihydroorotate. (S)-Dihydroorotate + H2O <=> N-Carbamoyl-L-aspartate (R01993, EC 3.5.2.3). Catalysed by dihydroorotase: pyrC (ECED1_1206).
4) (S)-Dihydroorotate <=> Orotate. (S)-Dihydroorotate + Quinone <=> Orotate + Hydroquinone (R01868, EC 1.3.5.2). Catalysed by dihydroorotate dehydrogenase: pyrD (ECED1_0968).
5) Orotate + 5-Phospho-alpha-D-ribose 1-diphosphate <=> Orotidine 5'-phosphate. Orotidine 5'-phosphate + Diphosphate <=> Orotate + 5-Phospho-alpha-D-ribose 1-diphosphate (R01870, EC 2.4.2.10). Catalysed by orotate phosphoribosyltransferase: pyrE (ECED1_4326).
6) Orotidine 5'-phosphate => UMP. Orotidine 5'-phosphate <=> UMP + CO2 (R00965, EC 4.1.1.23). Catalysed by orotidine-5'-phosphate decarboxylase: pyrF (ECED1_1491).

Pyrimidine deoxyribonucleotide biosynthesis, UDP => dTTP (module M00938, complete in this genome)
1) UDP => dUDP. dUDP + Thioredoxin disulfide + H2O <=> Thioredoxin + UDP (R02018, EC 1.17.4.1). Catalysed by ribonucleoside-diphosphate reductase alpha chain: nrdA (ECED1_2700), nrdE (ECED1_3130); ribonucleoside-diphosphate reductase beta chain: nrdB (ECED1_2701), nrdF (ECED1_3131).
2) dUDP <=> dUTP. ATP + dUDP <=> ADP + dUTP (R02331, EC 2.7.4.6). Catalysed by nucleoside-diphosphate kinase: ndk (ECED1_2949).
3) dUTP => dUMP. dUTP + H2O <=> dUMP + Diphosphate (R02100, EC 3.6.1.23). Catalysed by dUTP diphosphatase: dut (ECED1_4324).
4) dUMP => dTMP. dUMP + 5,10-Methylenetetrahydrofolate <=> Dihydrofolate + dTMP (R02101, EC 2.1.1.45). Catalysed by thymidylate synthase: thyA (ECED1_3283).
5) dTMP => dTDP. ATP + dTMP <=> ADP + dTDP (R02094, EC 2.7.4.9). Catalysed by dTMP kinase: tmk (ECED1_1241).
6) dTDP <=> dTTP. ATP + dTDP <=> ADP + dTTP (R02093, EC 2.7.4.6). Catalysed by nucleoside-diphosphate kinase: ndk.

Pyrimidine ribonucleotide biosynthesis, UMP => UDP/UTP,CDP/CTP (module M00052, complete in this genome)
1) UMP <=> UDP. ATP + UMP <=> ADP + UDP (R00158, EC 2.7.4.22). Catalysed by uridylate kinase: pyrH (ECED1_0177).
2) UDP <=> UTP. ATP + UDP <=> ADP + UTP (R00156, EC 2.7.4.6). Catalysed by nucleoside-diphosphate kinase: ndk.
3) UTP => CTP. ATP + UTP + Ammonia <=> ADP + Orthophosphate + CTP (R00571, EC 6.3.4.2). Catalysed by CTP synthase: pyrG (ECED1_3233). Alternatively: ATP + UTP + L-Glutamine + H2O <=> ADP + Orthophosphate + CTP + L-Glutamate (R00573, EC 6.3.4.2). Catalysed by CTP synthase: pyrG.
4) CTP <=> CDP. ATP + CDP <=> ADP + CTP (R00570, EC 2.7.4.6). Catalysed by nucleoside-diphosphate kinase: ndk.

Pyrimidine degradation, uracil => 3-hydroxypropanoate (module M00939, complete in this genome)
1) Uracil => (Z)-3-Ureidoacrylate peracid. Uracil + Reduced FMN + Oxygen <=> (Z)-3-Ureidoacrylate peracid + FMN (R09936, EC 1.14.99.46). Catalysed by pyrimidine oxygenase: rutA (ECED1_1168); flavin reductase: rutF (ECED1_1163).
2) (Z)-3-Ureidoacrylate peracid => (Z)-3-Peroxyaminoacrylate. (Z)-3-Ureidoacrylate peracid + H2O <=> (Z)-3-Peroxyaminoacrylate + Carbamate (R09947, EC 3.5.1.110). Catalysed by ureidoacrylate peracid hydrolase: rutB (ECED1_1167).
3) (Z)-3-Peroxyaminoacrylate <=> Aminoacrylate (R09982). Catalysed by aminoacrylate peracid reductase: rutC (ECED1_1166).
4) Aminoacrylate => 3-Oxopropanoate. Aminoacrylate + H2O <=> 3-Oxopropanoate + Ammonia (R09983, EC 3.5.1.-). Catalysed by aminoacrylate hydrolase: rutD (ECED1_1165).
5) 3-Oxopropanoate => 3-Hydroxypropanoate. 3-Hydroxypropanoate + NADP+ <=> 3-Oxopropanoate + NADPH + H+ (R09289, EC 1.1.1.-). Catalysed by 3-hydroxypropanoate dehydrogenase: rutE (ECED1_1164); 3-hydroxy acid dehydrogenase / malonic semialdehyde reductase: ydfG (ECED1_1667).

Deoxyribonucleotide biosynthesis, ADP/GDP/CDP/UDP => dATP/dGTP/dCTP/dUTP (module M00053, complete in this genome)
1) ADP => dADP. dADP + Thioredoxin disulfide + H2O <=> Thioredoxin + ADP (R02017, EC 1.17.4.1). Catalysed by ribonucleoside-diphosphate reductase alpha chain: nrdA, nrdE; ribonucleoside-diphosphate reductase beta chain: nrdB, nrdF.
2) dADP => dATP. ATP + dADP <=> ADP + dATP (R01137, EC 2.7.4.6). Catalysed by nucleoside-diphosphate kinase: ndk.
3) New starting compound: GDP => dGDP. dGDP + Thioredoxin disulfide + H2O <=> GDP + Thioredoxin (R02019, EC 1.17.4.1). Catalysed by ribonucleoside-diphosphate reductase alpha chain: nrdA, nrdE; ribonucleoside-diphosphate reductase beta chain: nrdB, nrdF.
4) dGDP => dGTP. ATP + dGDP <=> ADP + dGTP (R01857, EC 2.7.4.6). Catalysed by nucleoside-diphosphate kinase: ndk.
5) New starting compound: CDP => dCDP. dCDP + Thioredoxin disulfide + H2O <=> Thioredoxin + CDP (R02024, EC 1.17.4.1). Catalysed by ribonucleoside-diphosphate reductase alpha chain: nrdA, nrdE; ribonucleoside-diphosphate reductase beta chain: nrdB, nrdF.
6) dCDP <=> dCTP. ATP + dCDP <=> ADP + dCTP (R02326, EC 2.7.4.6). Catalysed by nucleoside-diphosphate kinase: ndk.
7) New starting compound: UDP => dUDP. Reaction R02018 (nrdA, nrdE, nrdB, nrdF), as in step 1 of module M00938.
8) dUDP <=> dUTP. Reaction R02331 (ndk), as in step 2 of module M00938.

Pyrimidine degradation, uracil => beta-alanine, thymine => 3-aminoisobutanoate (module M00046, partly present)
1) Uracil <=> 5,6-Dihydrouracil. 5,6-Dihydrouracil + NAD+ <=> Uracil + NADH + H+ (R00977, EC 1.3.1.1). Catalysed by dihydropyrimidine dehydrogenase (NAD+) subunit PreT: yeiT (ECED1_2593); dihydropyrimidine dehydrogenase (NAD+) subunit PreA: yeiA (ECED1_2594).
2) 5,6-Dihydrouracil <=> 3-Ureidopropionate. 5,6-Dihydrouracil + H2O <=> 3-Ureidopropionate (R02269, EC 3.5.2.2). Catalysed by dihydropyrimidinase: hyuA (ECED1_3333).
3) 3-Ureidopropionate => beta-Alanine. Reaction R00905. No gene is listed for this step.
4) New starting compound: Thymine <=> (R)-5,6-Dihydrothymine. (R)-5,6-Dihydrothymine + NAD+ <=> Thymine + NADH + H+ (R11026, EC 1.3.1.1). Catalysed by dihydropyrimidine dehydrogenase (NAD+) subunit PreT: yeiT; dihydropyrimidine dehydrogenase (NAD+) subunit PreA: yeiA.
5) (R)-5,6-Dihydrothymine <=> (R)-3-Ureidoisobutyrate. (R)-5,6-Dihydrothymine + H2O <=> (R)-3-Ureidoisobutyrate (R03055, EC 3.5.2.2). Catalysed by dihydropyrimidinase: hyuA.
6) (R)-3-Ureidoisobutyrate => (R)-3-Amino-2-methylpropanoate. Reaction R04666. No gene is listed for this step.

Further reactions
Uracil => UMP. UMP + Diphosphate <=> Uracil + 5-Phospho-alpha-D-ribose 1-diphosphate (R00966, EC 2.4.2.9). Catalysed by uracil phosphoribosyltransferase: upp (ECED1_2921).
UMP => Uridine. UMP + H2O <=> Uridine + Orthophosphate (R00963, EC 3.1.3.5, 3.1.3.-). Catalysed by 5'-nucleotidase: nagD (ECED1_0656); 5'/3'-nucleotidase: surE (ECED1_3200); pyrimidine 5'-nucleotidase: yjjG (ECED1_5244); 5'-nucleotidase / UDP-sugar diphosphatase: ushA (ECED1_0504).
Uridine => UMP. ATP + Uridine <=> ADP + UMP (R00964, EC 2.7.1.48). Catalysed by uridine kinase: udk (ECED1_2412).
Uracil <=> Pseudouridine 5'-phosphate. Uracil + D-Ribose 5-phosphate <=> Pseudouridine 5'-phosphate + H2O (R01055, EC 4.2.1.70). Catalysed by pseudouridylate synthase: yeiN (ECED1_2613).
UMP => Uracil. UMP + H2O <=> Uracil + D-Ribose 5-phosphate (R12955, EC 3.2.2.10). Catalysed by pyrimidine/purine-5'-nucleotide nucleosidase: ygdH (ECED1_3248).
Uridine => UMP. UTP + Uridine <=> UDP + UMP (R00967). Catalysed by uridine kinase: udk.
Uridine => UMP. GTP + Uridine <=> GDP + UMP (R00968, EC 2.7.1.48). Catalysed by uridine kinase: udk.
Uridine => UMP. ITP + Uridine <=> IDP + UMP (R00970). Catalysed by uridine kinase: udk.
Uridine => Uracil. Uridine + H2O <=> Uracil + D-Ribose (R01080, EC 3.2.2.8). Catalysed by pyrimidine-specific ribonucleoside hydrolase: rihA (ECED1_0641); ribosylpyrimidine nucleosidase: rihB (ECED1_2610); non-specific riboncleoside hydrolase: rihC (ECED1_0027).
Uridine <=> Uracil. Uridine + Orthophosphate <=> Uracil + alpha-D-Ribose 1-phosphate (R01876, EC 2.4.2.2, 2.4.2.3). Catalysed by uridine phosphorylase: udp (ECED1_4528); purine/pyrimidine-nucleoside phosphorylase: yaiE (ECED1_0414).
Uridine => UMP. dGTP + Uridine <=> dGDP + UMP (R01880). Catalysed by uridine kinase: udk.
Uridine => UMP. dTTP + Uridine <=> dTDP + UMP (R02097). Catalysed by uridine kinase: udk.
Uridine => UMP. dCTP + Uridine <=> dCDP + UMP (R02327). Catalysed by uridine kinase: udk.
Uridine => UMP. dUTP + Uridine <=> dUDP + UMP (R02332). Catalysed by uridine kinase: udk.
dUMP => dUDP. ATP + dUMP <=> ADP + dUDP (R02098, EC 2.7.4.9). Catalysed by dTMP kinase: tmk.
dUMP => Deoxyuridine. dUMP + H2O <=> Deoxyuridine + Orthophosphate (R02102, EC 3.1.3.5, 3.1.3.89, 3.1.3.-). Catalysed by 5'-nucleotidase: nagD; 5'/3'-nucleotidase: surE; 5'-nucleotidase: yfdR (ECED1_2128); 5'-deoxynucleotidase: yfbR (ECED1_2755); pyrimidine 5'-nucleotidase: yjjG; 5'-nucleotidase / UDP-sugar diphosphatase: ushA.
Deoxyuridine => dUMP. ATP + Deoxyuridine <=> ADP + dUMP (R02099, EC 2.7.1.21). Catalysed by thymidine kinase: tdk (ECED1_1389).
Deoxyuridine <=> Uracil. Deoxyuridine + Orthophosphate <=> Uracil + 2-Deoxy-D-ribose 1-phosphate (R02484, EC 2.4.2.3, 2.4.2.4). Catalysed by uridine phosphorylase: udp; thymidine phosphorylase: deoA (ECED1_5253).
dTMP => Thymidine. dTMP + H2O <=> Thymidine + Orthophosphate (R01569, EC 3.1.3.5, 3.1.3.89, 3.1.3.-). Catalysed by 5'-nucleotidase: nagD; 5'/3'-nucleotidase: surE; 5'-nucleotidase: yfdR; 5'-deoxynucleotidase: yfbR; pyrimidine 5'-nucleotidase: yjjG; 5'-nucleotidase / UDP-sugar diphosphatase: ushA.
Thymidine => dTMP. ATP + Thymidine <=> ADP + dTMP (R01567, EC 2.7.1.21). Catalysed by thymidine kinase: tdk.
dTMP => Thymine. dTMP + H2O <=> Thymine + 2-Deoxy-D-ribose 1-phosphate (R12956, EC 3.2.2.10). Catalysed by pyrimidine/purine-5'-nucleotide nucleosidase: ygdH.
Thymidine <=> Thymine + 2-Deoxy-D-ribose 1-phosphate. Thymidine + Orthophosphate <=> Thymine + 2-Deoxy-D-ribose 1-phosphate (R01570, EC 2.4.2.2, 2.4.2.4). Catalysed by thymidine phosphorylase: deoA; purine/pyrimidine-nucleoside phosphorylase: yaiE.
dTTP => dTMP. dTTP + H2O <=> dTMP + Diphosphate (R11323, EC 3.6.1.9, 3.6.1.-). Catalysed by nucleoside triphosphate diphosphatase: mazG (ECED1_3234); nucleoside triphosphate pyrophosphatase: yhdE (ECED1_3897).
Ureidoacrylate => Aminoacrylate + Carbamate. Ureidoacrylate + H2O <=> Aminoacrylate + Carbamate (R09980, EC 3.5.1.110). Catalysed by ureidoacrylate peracid hydrolase: rutB.
UTP => UMP. UTP + H2O <=> UMP + Diphosphate (R00662, EC 3.6.1.9, 3.6.1.-). Catalysed by nucleoside triphosphate diphosphatase: mazG; nucleoside triphosphate pyrophosphatase: yhdE; UTP pyrophosphatase: ygjP (ECED1_3752).
UTP => dUTP. UTP + Formate <=> dUTP + CO2 + H2O (R11635, EC 1.1.98.6). Catalysed by ribonucleoside-triphosphate reductase (formate): nrdD (ECED1_5093).
CTP => CMP. CTP + H2O <=> CMP + Diphosphate (R00515, EC 3.6.1.65, 3.6.1.9, 3.6.1.-). Catalysed by nucleoside triphosphate diphosphatase: mazG; nucleoside triphosphate pyrophosphatase: yhdE; (d)CTP diphosphatase: nudG (ECED1_1961).
CMP => Cytosine. CMP + H2O <=> Cytosine + D-Ribose 5-phosphate (R00510, EC 3.2.2.10). Catalysed by pyrimidine/purine-5'-nucleotide nucleosidase: ygdH.
Cytosine => Uracil. Cytosine + H2O <=> Uracil + Ammonia (R00974, EC 3.5.4.1). Catalysed by cytosine/creatinine deaminase: codA (ECED1_0369).
Cytosine <=> Cytidine. Cytidine + Orthophosphate <=> Cytosine + alpha-D-Ribose 1-phosphate (R02296, EC 2.4.2.2). Catalysed by purine/pyrimidine-nucleoside phosphorylase: yaiE.
Cytidine => CMP. ATP + Cytidine <=> ADP + CMP (R00513, EC 2.7.1.48). Catalysed by uridine kinase: udk.
CMP => Cytidine. CMP + H2O <=> Cytidine + Orthophosphate (R00511, EC 3.1.3.5, 3.1.3.-). Catalysed by 5'-nucleotidase: nagD; 5'/3'-nucleotidase: surE; pyrimidine 5'-nucleotidase: yjjG; 5'-nucleotidase / UDP-sugar diphosphatase: ushA.
Cytidine => CMP. UTP + Cytidine <=> UDP + CMP (R00516). Catalysed by uridine kinase: udk.
CMP <=> CDP. ATP + CMP <=> ADP + CDP (R00512, EC 2.7.4.25). Catalysed by CMP/dCMP kinase: cmk (ECED1_0937).
dCTP => dCMP. dCTP + H2O <=> dCMP + Diphosphate (R01668, EC 3.6.1.65). Catalysed by (d)CTP diphosphatase: nudG.
dCMP => Deoxycytidine. dCMP + H2O <=> Deoxycytidine + Orthophosphate (R01664, EC 3.1.3.5, 3.1.3.89, 3.1.3.-). Catalysed by 5'-nucleotidase: nagD; 5'/3'-nucleotidase: surE; 5'-nucleotidase: yfdR; 5'-deoxynucleotidase: yfbR; pyrimidine 5'-nucleotidase: yjjG; 5'-nucleotidase / UDP-sugar diphosphatase: ushA.
dCMP <=> dCDP. ATP + dCMP <=> ADP + dCDP (R01665, EC 2.7.4.25). Catalysed by CMP/dCMP kinase: cmk.
2'-Deoxy-5-hydroxymethylcytidine-5'-diphosphate => 2'-Deoxy-5-hydroxymethylcytidine-5'-triphosphate. 2'-Deoxy-5-hydroxymethylcytidine-5'-diphosphate + ATP <=> 2'-Deoxy-5-hydroxymethylcytidine-5'-triphosphate + ADP (R00139, EC 2.7.4.6). Catalysed by nucleoside-diphosphate kinase: ndk.
Deoxycytidine => Deoxyuridine. Deoxycytidine + H2O <=> Deoxyuridine + Ammonia (R02485, EC 3.5.4.5). Catalysed by cytidine deaminase: cdd (ECED1_2590).
dCTP => dUTP. dCTP + H2O <=> dUTP + Ammonia (R02325, EC 3.5.4.13). Catalysed by dCTP deaminase: dcd (ECED1_2411).
Cytidine => CMP. GTP + Cytidine <=> GDP + CMP (R00517, EC 2.7.1.48). Catalysed by uridine kinase: udk.
Cytidine => CMP. dATP + Cytidine <=> dADP + CMP (R01548). Catalysed by uridine kinase: udk.
Cytidine => Uridine. Cytidine + H2O <=> Uridine + Ammonia (R01878, EC 3.5.4.5). Catalysed by cytidine deaminase: cdd.
Cytidine => CMP. dGTP + Cytidine <=> dGDP + CMP (R02091). Catalysed by uridine kinase: udk.
Cytidine => Cytosine. Cytidine + H2O <=> Cytosine + D-Ribose (R02137, EC 3.2.2.8). Catalysed by pyrimidine-specific ribonucleoside hydrolase: rihA; ribosylpyrimidine nucleosidase: rihB; non-specific riboncleoside hydrolase: rihC.
Cytidine => CMP. dCTP + Cytidine <=> dCDP + CMP (R02371). Catalysed by uridine kinase: udk.
Cytidine => CMP. dUTP + Cytidine <=> dUDP + CMP (R02372). Catalysed by uridine kinase: udk.
CTP => dCTP. CTP + Formate <=> dCTP + CO2 + H2O (R11636, EC 1.1.98.6). Catalysed by ribonucleoside-triphosphate reductase (formate): nrdD.
5-Methylcytosine => Thymine. 5-Methylcytosine + H2O <=> Thymine + Ammonia (R01411, EC 3.5.4.1). Catalysed by cytosine/creatinine deaminase: codA.
Pseudouridine => Pseudouridine 5'-phosphate. ATP + Pseudouridine <=> ADP + Pseudouridine 5'-phosphate (R03315, EC 2.7.1.83). Catalysed by pseudouridine kinase: yeiC (ECED1_2614).
2',3'-Cyclic UMP => 3'-UMP. 2',3'-Cyclic UMP + H2O <=> 3'-UMP (R03538, EC 3.1.4.16). Catalysed by 2',3'-cyclic-nucleotide 2'-phosphodiesterase / 3'-nucleotidase: cpdB (ECED1_5072).
3'-UMP => Uridine. 3'-UMP + H2O <=> Uridine + Orthophosphate (R01877, EC 3.1.3.6). Catalysed by 2',3'-cyclic-nucleotide 2'-phosphodiesterase / 3'-nucleotidase: cpdB; 5'/3'-nucleotidase: surE.
2',3'-Cyclic CMP => 3'-CMP. 2',3'-Cyclic CMP + H2O <=> 3'-CMP (R03929, EC 3.1.4.16). Catalysed by 2',3'-cyclic-nucleotide 2'-phosphodiesterase / 3'-nucleotidase: cpdB.
3'-CMP => Cytidine. 3'-CMP + H2O <=> Cytidine + Orthophosphate (R02370, EC 3.1.3.6). Catalysed by 2',3'-cyclic-nucleotide 2'-phosphodiesterase / 3'-nucleotidase: cpdB; 5'/3'-nucleotidase: surE.

Compounds on the reference map, across all species
UDP; DNA; RNA; CMP; CTP; L-Glutamine; UTP; Urea; beta-Alanine; UMP; Uracil; CDP; 5-Phospho-alpha-D-ribose 1-diphosphate; Carbamoyl phosphate; Thymine; Thymidine; 3-Oxopropanoate; dCMP; Orotate; Uridine; (S)-Dihydroorotate; dTDP; dTMP; dUMP; Cytosine; Malonate; 5,6-Dihydrouracil; N-Carbamoyl-L-aspartate; dCTP; dTTP; dUTP; Cytidine; Deoxyuridine; 2-Deoxy-D-ribose 1-phosphate; dCDP; Barbiturate; Deoxycytidine; 3',5'-Cyclic CMP; 3-Hydroxypropanoate; Orotidine 5'-phosphate; Pseudouridine 5'-phosphate; (R)-3-Amino-2-methylpropanoate; dUDP; 3'-UMP; Carbamate; Pseudouridine; Methylmalonate; 2',3'-Cyclic CMP; 2',3'-Cyclic UMP; 5-Methylcytosine; 3-Ureidopropionate; 5-Hydroxymethyldeoxycytidylate; 5-Methylbarbiturate; 3'-CMP; P1,P4-Bis(5'-uridyl) tetraphosphate; 2'-Deoxy-5-hydroxymethylcytidine-5'-diphosphate; 2'-Deoxy-5-hydroxymethylcytidine-5'-triphosphate; 3-Oxo-3-ureidopropanoate; (Z)-3-Ureidoacrylate peracid; (Z)-3-Peroxyaminoacrylate; Aminoacrylate; Ureidoacrylate; 3-Oxo-3-ureidoisobutyrate; (R)-5,6-Dihydrothymine; (R)-3-Ureidoisobutyrate; 3',5'-Cyclic UMP

Modules complete in this genome
De novo pyrimidine biosynthesis, glutamine (+ PRPP) => UMP (M00051)
Pyrimidine ribonucleotide biosynthesis, UMP => UDP/UTP,CDP/CTP (M00052)
Deoxyribonucleotide biosynthesis, ADP/GDP/CDP/UDP => dATP/dGTP/dCTP/dUTP (M00053)
Pyrimidine deoxyribonucleotide biosynthesis, UDP => dTTP (M00938)
Pyrimidine degradation, uracil => 3-hydroxypropanoate (M00939)

Related pathways
Pentose phosphate pathway; Arginine biosynthesis; Alanine, aspartate and glutamate metabolism; Valine, leucine and isoleucine degradation; beta-Alanine metabolism
